One subsystem of P1_B3 (Mvgnu/glyclact), a genome-scale metabolic model of an organism or community that the file does not name: 6 reactions and 17 genes.
The model file names no subsystems; reactions are grouped by the subsystem or pathway that their identifiers have in BiGG, VMH, KEGG or MetaCyc, so a group may be only a fragment of its pathway.

1. FMN reductase  NADPH dependent
   FMN C17H19N4O9P + H+ + NADPH => Flavin mononucleotide reduced C17H21N4O9P + NADP+  (cytosol)
   Genes: BBFJKGGH_02373

2. Heme O synthase, EC 2.5.1.-
   Farnesyl diphosphate + H2O + Protoheme => Heme O C49H56FeN4O5 + Diphosphate  (cytosol)
   Genes: BBFJKGGH_00736

3. Menaquinol oxidase  71 protons
   2 H+ [cytosol] + Menaquinol 7 [cytosol] + 0.5 O2 [cytosol] => H2O [cytosol] + 2 H+ [extracellular space] + Menaquinone 7 [cytosol]
   Genes: BBFJKGGH_04031 or (BBFJKGGH_04241 and BBFJKGGH_04242) or (BBFJKGGH_04327 and BBFJKGGH_04328) or (BBFJKGGH_04329 and BBFJKGGH_04330)

4. NADH dehydrogenase  Menaquinone 7  no proton
   H+ + Menaquinone 7 + NADH => Menaquinol 7 + NAD+  (cytosol)
   Genes: BBFJKGGH_01996 or BBFJKGGH_04594 or BBFJKGGH_04600

5. Menauinol oxidase  72 protons
   4 H+ [cytosol] + Menaquinol 7 [cytosol] + 0.5 O2 [cytosol] => H2O [cytosol] + 4 H+ [extracellular space] + Menaquinone 7 [cytosol]
   Genes: BBFJKGGH_02536 and BBFJKGGH_02537 and BBFJKGGH_02538 and BBFJKGGH_02539

6. Nitrate reductase
   2 H+ [cytosol] + Menaquinol 7 [cytosol] + Nitrate [cytosol] => H2O [cytosol] + 2 H+ [extracellular space] + Menaquinone 7 [cytosol] + Nitrite [cytosol]
   Genes: BBFJKGGH_00161

Genes: BBFJKGGH_04031, BBFJKGGH_04241, BBFJKGGH_04242, BBFJKGGH_04327, BBFJKGGH_04328, BBFJKGGH_04329, BBFJKGGH_04330, BBFJKGGH_02536, BBFJKGGH_02537, BBFJKGGH_02538, BBFJKGGH_02539, BBFJKGGH_02373, BBFJKGGH_00736, BBFJKGGH_01996, BBFJKGGH_04594, BBFJKGGH_04600, BBFJKGGH_00161

Subsystem: Membrane bioenergetics